One subsystem of Lactobacillus paracasei strain RI-210 (Tjmoutinho/Lactobacillus), a genome-scale metabolic model of Lacticaseibacillus paracasei: 10 reactions and 9 genes.
The model file names no subsystems; reactions are grouped by the subsystem or pathway that their identifiers have in BiGG, VMH, KEGG or MetaCyc, so a group may be only a fragment of its pathway.

reaction | equation | compartment | EC | gene rule | PMID
N-Ribosylnicotinamide:orthophosphate ribosyltransferase | Phosphate + N-Ribosylnicotinamide ⇌ H+ + Nicotinamide + Ribose 1-phosphate | cytosol | 2.4.2.1 | 1597__SBML_DOTjSBML_DOT__peg_._527 | -
Nicotinamide amidohydrolase | H2O + Nicotinamide → NH3 + Niacin | cytosol | 3.5.1.19, 3.5.1.4 | 1597__SBML_DOTjSBML_DOT__peg_._1283 | -
Nicotinate D-ribonucleoside:orthophosphate ribosyltransferase | Phosphate + Nicotinate D-ribonucleoside ⇌ H+ + Niacin + Ribose 1-phosphate | cytosol | 2.4.2.1 | 1597__SBML_DOTjSBML_DOT__peg_._527 | -
Nicotinate D-ribonucleotide:diphosphate phosphoribosyltransferase | PPi + Nicotinate ribonucleotide ⇌ PRPP + Niacin | cytosol | 2.4.2.11 | 1597__SBML_DOTjSBML_DOT__peg_._1284 or 1597__SBML_DOTjSBML_DOT__peg_._487 | -
Nicotinate-nucleotide:pyrophosphate phosphoribosyltransferase (carboxylating) | H+ + PRPP + Quinolinate → CO2 + PPi + Nicotinate ribonucleotide | cytosol | 2.4.2.19 | 1597__SBML_DOTjSBML_DOT__peg_._2593 | -
ATP:nicotinamide-nucleotide adenylyltransferase | ATP + Nicotinate ribonucleotide ⇌ PPi + Deamido-NAD | cytosol | 2.7.7.1, 2.7.7.18 | 1597__SBML_DOTjSBML_DOT__peg_._319 or 1597__SBML_DOTjSBML_DOT__peg_._319 | -
deamido-NAD+:ammonia ligase (AMP-forming) | ATP + NH3 + Deamido-NAD → NAD + PPi + AMP + 2 H+ | cytosol | 6.3.1.5, 6.3.5.1 | 1597__SBML_DOTjSBML_DOT__peg_._485 | -
ATP:N-ribosylnicotinamide 5'-phosphotransferase | ATP + N-Ribosylnicotinamide ⇌ ADP + H+ + Nicotinamide ribonucleotide | cytosol | 2.7.1.22 | 1597__SBML_DOTjSBML_DOT__peg_._2676 | -
ATP:nicotinamide-nucleotide adenylyltransferase | ATP + Nicotinamide ribonucleotide ⇌ NAD + PPi | cytosol | 2.7.7.1, 2.7.7.18 | 1597__SBML_DOTjSBML_DOT__peg_._319 | -
ATP:NAD+ 2'-phosphotransferase | ATP + NAD ⇌ NADP + ADP + H+ | cytosol | 2.7.1.23 | 1597__SBML_DOTjSBML_DOT__peg_._2535 | -

Genes: 1597__SBML_DOTjSBML_DOT__peg_._2593, 1597__SBML_DOTjSBML_DOT__peg_._1283, 1597__SBML_DOTjSBML_DOT__peg_._319, 1597__SBML_DOTjSBML_DOT__peg_._527, 1597__SBML_DOTjSBML_DOT__peg_._1284, 1597__SBML_DOTjSBML_DOT__peg_._487, 1597__SBML_DOTjSBML_DOT__peg_._2676, 1597__SBML_DOTjSBML_DOT__peg_._2535, 1597__SBML_DOTjSBML_DOT__peg_._485

Subsystem: Nicotinate and nicotinamide metabolism